1A01 (sirno/niche_expansion_data): Methylglyoxal Metabolism
Organism: an organism or community that the file does not name
4 reactions and 6 genes.
The model file names no subsystems; reactions are grouped by the subsystem or pathway that their identifiers have in BiGG, VMH, KEGG or MetaCyc, so a group may be only a fragment of its pathway.

1. Methylglyoxal synthase, EC 4.2.3.3
   Dihydroxyacetone phosphate => Methylglyoxal + Phosphate  (cytosol)
   Genes: SEED_fig_666_1450_peg_4881 (can also be spontaneous)

2. Aldose reductase (methylglyoxal), EC 1.1.1.-
   H+ + Methylglyoxal + Nicotinamide adenine dinucleotide phosphate - reduced => Acetol + Nicotinamide adenine dinucleotide phosphate  (cytosol)
   Genes: SEED_fig_666_1450_peg_3322 or SEED_fig_666_1450_peg_449

3. Lactoylglutathione lyase, EC 4.4.1.5
   Reduced glutathione + Methylglyoxal => (R)-S-Lactoylglutathione  (cytosol)
   Genes: SEED_fig_666_1450_peg_2493 or SEED_fig_666_1450_peg_4842

4. Hydroxyacylglutathione hydrolase, EC 3.1.2.6
   H2O + (R)-S-Lactoylglutathione => Reduced glutathione + H+ + D-Lactate  (cytosol)
   Genes: SEED_fig_666_1450_peg_2309

Genes: SEED_fig_666_1450_peg_3322, SEED_fig_666_1450_peg_449, SEED_fig_666_1450_peg_2309, SEED_fig_666_1450_peg_2493, SEED_fig_666_1450_peg_4842, SEED_fig_666_1450_peg_4881